Cardiolipin Biosynthesis CL(16:1(9Z)/14:0/16:0/18:4(6Z,9Z,12Z,15Z)) (SMP0209358)

Organism: Homo sapiens
Category: Metabolite Pathway / Metabolic

Summary:
Cardiolipin (CL) is an important component of the inner mitochondrial membrane where it constitutes about 20% of the total lipid composition. It is essential for the optimal function of numerous enzymes that are involved in mitochondrial energy metabolism (Wikipedia). Cardiolipin biosynthesis occurs mainly in the mitochondria, but there also exists an alternative synthesis route for CDP-diacylglycerol that takes place in the endoplasmic reticulum. This second route may supplement this pathway. All membrane-localized enzymes are coloured dark green in the image. First, dihydroxyacetone phosphate (or glycerone phosphate) from glycolysis is used by the cytosolic enzyme glycerol-3-phosphate dehydrogenase [NAD(+)] to synthesize sn-glycerol 3-phosphate. Second, the mitochondrial outer membrane enzyme glycerol-3-phosphate acyltransferase esterifies an acyl-group to the sn-1 position of sn-glycerol 3-phosphate to form 1-acyl-sn-glycerol 3-phosphate (lysophosphatidic acid or LPA). Third, the enzyme 1-acyl-sn-glycerol-3-phosphate acyltransferase converts LPA into phosphatidic acid (PA or 1,2-diacyl-sn-glycerol 3-phosphate) by esterifying an acyl-group to the sn-2 position of the glycerol backbone. PA is then transferred to the inner mitochondrial membrane to continue cardiolipin synthesis. Fourth, magnesium-dependent phosphatidate cytidylyltransferase catalyzes the conversion of PA into CDP-diacylglycerol. Fifth, CDP-diacylglycerol--glycerol-3-phosphate 3-phosphatidyltransferase synthesizes phosphatidylglycerophosphate (PGP). Sixth, phosphatidylglycerophosphatase and protein-tyrosine phosphatase dephosphorylates PGP to form phosphatidylglycerol (PG). Last, cardiolipin synthase catalyzes the synthesis of cardiolipin by transferring a phosphatidyl group from a second CDP-diacylglycerol to PG. It requires a divalent metal cation cofactor.

Reactions among these elements:
1. Dihydroxyacetone phosphate + NADH => Glycerol 3-phosphate + NAD; enzyme: Glycerol-3-phosphate dehydrogenase [NAD(+)], cytoplasmic (GPD1)

Proteins:
Glycerol-3-phosphate dehydrogenase [NAD(+)], cytoplasmic (GPD1, P21695); 1-Acyl-sn-glycerol-3-phosphate acyltransferase epsilon (AGPAT5, Q9NUQ2); Phosphatidate cytidylyltransferase 2 (CDS2, O95674); CDP-diacylglycerol--glycerol-3-phosphate 3-phosphatidyltransferase, mitochondrial (PGS1, Q32NB8); Phosphatidylglycerophosphatase and protein-tyrosine phosphatase 1 (PTPMT1, Q8WUK0); Cardiolipin synthase (CRLS1, Q9UJA2); Glycerol-3-phosphate acyltransferase

Genes in the diagram:
GPAM

Metabolites:
CDP-DG(16:1(9Z)/14:0); Coenzyme A; Cytidine monophosphate; Cytidine triphosphate; Dihydroxyacetone phosphate; Glycerol 3-phosphate; Hydrogen Ion; LysoPA(16:1(9Z)/0:0); NAD; NADH; PA(16:1(9Z)/14:0); PG(16:0/16:0); PGP(16:1(9Z)/14:0); Phosphate; Pyrophosphate; Tetradecanoyl-CoA ; Water

References:
PMID 16678169, PMID 21173190, PMID 22409430, PMID 18238778, PMID 24549054, PMID 7772607, PMID 14702039, PMID 17974005